One subsystem of 504.11 (emmamglass/Bacterial_Pathogens_GENRE_Database), a genome-scale metabolic model of Kingella kingae: 4 reactions and 3 genes.
The model file names no subsystems; reactions are grouped by the subsystem or pathway that their identifiers have in BiGG, VMH, KEGG or MetaCyc, so a group may be only a fragment of its pathway.
The model names genes by KEGG entries, such as std:SPPN_10495. These are probably homologs, not this organism's own genes.

reaction | equation | compartment | EC | gene rule | PMID
2-phenyl-1,3-propanediol monocarbamate:NAD+ oxidoreductase | 2-Phenyl-1,3-propanediol monocarbamate + NAD ⇌ 3-Carbamoyl-2-phenylpropionaldehyde + NADH + H+ | cytosol | 1.1.1.1 | std:SPPN_10495 | -
4-hydroxy-5-phenyltetrahydro-1,3-oxazin-2-one:NAD+ oxidoreductase | 4-Hydroxy-5-phenyltetrahydro-1,3-oxazin-2-one + NAD → 5-Phenyl-1,3-oxazinane-2,4-dione + NADH + H+ | cytosol | 1.1.1.1 | std:SPPN_10495 | -
alcophosphamide:NAD+ oxidoreductase | Aldophosphamide + NADH + H+ ⇌ Alcophosphamide + NAD | cytosol | 1.1.1.1 | std:SPPN_10495 | -
4-Glutathionyl Cyclophosphamide Hydrolase | GSH + Aldophosphamide ⇌ 4-Glutathionyl cyclophosphamide + H2O | cytosol | 2.5.1.18 | mmb:Mmol_1943 or non:NOS3756_01140 | -

Subsystem: Drug metabolism - cytochrome P450